Cardiolipin Biosynthesis CL(i-14:0/16:0/18:0/19:0) (SMP0687183)

Organism: Rattus norvegicus
Category: Metabolite Pathway / Metabolic
Propagated by homology from SMP0235681

Summary
Cardiolipin (CL) is an important component of the inner mitochondrial membrane where it constitutes about 20% of the total lipid composition. It is essential for the optimal function of numerous enzymes that are involved in mitochondrial energy metabolism (Wikipedia). Cardiolipin biosynthesis occurs mainly in the mitochondria, but there also exists an alternative synthesis route for CDP-diacylglycerol that takes place in the endoplasmic reticulum. This second route may supplement this pathway. All membrane-localized enzymes are coloured dark green in the image. First, dihydroxyacetone phosphate (or glycerone phosphate) from glycolysis is used by the cytosolic enzyme glycerol-3-phosphate dehydrogenase [NAD(+)] to synthesize sn-glycerol 3-phosphate. Second, the mitochondrial outer membrane enzyme glycerol-3-phosphate acyltransferase esterifies an acyl-group to the sn-1 position of sn-glycerol 3-phosphate to form 1-acyl-sn-glycerol 3-phosphate (lysophosphatidic acid or LPA). Third, the enzyme 1-acyl-sn-glycerol-3-phosphate acyltransferase converts LPA into phosphatidic acid (PA or 1,2-diacyl-sn-glycerol 3-phosphate) by esterifying an acyl-group to the sn-2 position of the glycerol backbone. PA is then transferred to the inner mitochondrial membrane to continue cardiolipin synthesis. Fourth, magnesium-dependent phosphatidate cytidylyltransferase catalyzes the conversion of PA into CDP-diacylglycerol. Fifth, CDP-diacylglycerol--glycerol-3-phosphate 3-phosphatidyltransferase synthesizes phosphatidylglycerophosphate (PGP). Sixth, phosphatidylglycerophosphatase and protein-tyrosine phosphatase dephosphorylates PGP to form phosphatidylglycerol (PG). Last, cardiolipin synthase catalyzes the synthesis of cardiolipin by transferring a phosphatidyl group from a second CDP-diacylglycerol to PG. It requires a divalent metal cation cofactor.

References
PMID 15057822, PMID 22673903, PMID 15489334, PMID 15632090